Path2Models BMID000000142307: Retinol metabolism
Organism: Bacillus licheniformis (strain DSM 13 / ATCC 14580)
2 reactions and 2 genes.
The model assigns no subsystems; reactions are grouped by the KEGG pathway of their KEGG reaction, so a group may be only a fragment of its pathway. Arrows are two-way because the pipeline did not curate directions.

1. retinol:NAD+ oxidoreductase, EC 1.1.1.1, 1.1.1.105
   H(+) + NADH(2-) + retinal <=> all-trans-retinol + NAD(+)  (intracellular)
   Genes: BLi03502 or BLi03831

2. retinol: NADP+ oxidoreductase, EC 1.1.1.-, 1.1.1.105, 1.1.1.300
   H(+) + retinal + NADPH <=> all-trans-retinol + NADP(+)  (intracellular)
   Genes: BLi03502 or BLi03831